# Phosphatidylethanolamine Biosynthesis PE(14:0/22:1(13Z)) (SMP0082254, PW083272)

Organism: Bos taurus
Category: Metabolite Pathway / Metabolic
Propagated by homology from SMP0015077

## Reactions and transport
1. L-Serine + PC(14:0/22:1(13Z)) => Choline + PS(14:0/22:1(13Z)); enzyme: Phosphatidylserine synthase 1 (PTDSS1); EC 2.7.8.-
2. Transport: PS(14:0/22:1(13Z)) [Endoplasmic Reticulum Membrane] => PS(14:0/22:1(13Z)) [Mitochondrial Inner Membrane]
3. PS(14:0/22:1(13Z)) => PE(14:0/22:1(13Z)) + Carbon dioxide; enzyme: Phosphatidylserine decarboxylase proenzyme, mitochondrial (PISD)
4. Transport: PE(14:0/22:1(13Z)) [Endoplasmic Reticulum Membrane] => PE(14:0/22:1(13Z)) [Mitochondrial Inner Membrane]
5. Ethanolamine + Adenosine triphosphate => Adenosine diphosphate + Hydrogen Ion + O-Phosphoethanolamine; enzyme: Choline kinase alpha (CHKA); EC 2.7.1.82
6. Cytidine triphosphate + O-Phosphoethanolamine => CDP-Ethanolamine + Pyrophosphate; enzyme: Ethanolamine-phosphate cytidylyltransferase (PCYT2); EC 2.7.7.14
7. CDP-Ethanolamine + DG(14:0/22:1(13Z)/0:0) => Cytidine monophosphate + PE(14:0/22:1(13Z)); enzyme: Ethanolaminephosphotransferase 1 (SELENOI)

## Linked pathways
Phosphatidylcholine Biosynthesis via PC(14:0/22:1(13Z))

## Proteins
Phosphatidylserine decarboxylase proenzyme, mitochondrial (PISD, Q58DH2); Ethanolamine-phosphate cytidylyltransferase (PCYT2, Q5EA75); Choline kinase alpha (CHKA, F1MI39); Phosphatidylserine synthase 1 (PTDSS1, Q2KHY9); Ethanolaminephosphotransferase 1 (SELENOI, Q17QM4)

## Metabolites
Adenosine diphosphate; Adenosine triphosphate; CDP-Ethanolamine; Carbon dioxide; Choline; Cytidine monophosphate; Cytidine triphosphate; DG(14:0/22:1(13Z)/0:0); Ethanolamine; Hydrogen Ion; L-Serine; O-Phosphoethanolamine; PC(14:0/22:1(13Z)); PE(14:0/22:1(13Z)); PS(14:0/22:1(13Z)); Pyrophosphate

## Description
Phosphatidylethanolamines (PE) are a class of phospholipids that incorporate a phosphoric acid headgroup into a diacylglycerol backbone. They are the second most abundant phospholipid in eukaryotic cell membranes, and contrary to phosphatidylcholine, it is concentrated with phosphatidylserine in the cell membrane's inner leaflet. In the visualization, all enzymes that are dark green in colour are membrane-localized. The first pathway synthesizes phosphatidylethanolamine from ethanolamine via the Kennedy pathway. First, the cytosol-localized enzyme choline/ethanolamine kinase catalyzes the conversion of choline into phosphocholine. Second, choline-phosphate cytidylyltransferase, localized to the endoplasmic reticulum membrane, catalyzes the conversion of phosphocholine to CDP-choline. Last, choline/ethanolaminephosphotransferase catalyzes phosphatidylcholine biosynthesis from CDP-choline. It requires either magnesium or manganese ions as cofactors. Phosphatidylethanolamine is also synthesized from phosphatidylserine at the mitochondrial inner membrane by phosphatidylserine decarboxylase. Phosphatidylserine, itself, is synthesized using a base-exchange reaction with phosphatidylcholine. This reaction is catalyzed by phosphatidylserine synthase which is located in the endoplasmic reticulum membrane.

## References
PMID 19393038, PMID 16305752, PMID 6859873